One subsystem of YL31 (AGStecher/OMM12-Resource), a genome-scale metabolic model of Flavonifractor plautii: 3 reactions and 1 gene.

- ATP + L-Homoserine → H+ + ADP + O-Phospho-L-homoserine in the cytosol. ATP:L-homoserine O-phosphotransferase (EC 2.7.1.39), no gene assigned.
- H2O + O-Phospho-L-homoserine ⇌ Phosphate + L-Threonine in the cytosol. O-phospho-L-homoserine phosphate-lyase (adding water;L-threonine-forming) (EC 4.2.3.1), encoded by QQR07596_1.
- H2O + 4-(Phosphonooxy)-threonine ⇌ Phosphate + 4-Hydroxy-L-threonine in the cytosol. O-Phospho-4-hydroxy-L-threonine phospho-lyase (adding water) (EC 4.2.3.1), encoded by QQR07596_1.

Subsystem: L-threonine biosynthesis